One subsystem of Model Exported from COBRA Toolbox (MM-Laboratory/Levan_Hyaluron_Co-Production_GEM), a genome-scale metabolic model of an organism or community that the file does not name: 15 reactions and 46 genes.

reaction | equation | compartment | EC | gene rule | PMID
ATP synthase four protons for one ATP | ADP [cytoplasm or Unknown] + 4 H [extracellular] + Phosphate [cytoplasm or Unknown] ⇌ ATP [cytoplasm or Unknown] + H2O [cytoplasm or Unknown] + 3 H [cytoplasm or Unknown] | several | 3.6.3.14 | BG10814 and BG10815 and BG10816 and BG10817 and BG10818 and BG10819 and BG10820 and BG10821 and BG10822 | -
formate dehydrogenase | Formate + NAD+ → CO2 + Nicotinamide adenine dinucleotide reduced | cytoplasm or Unknown | 1.2.1.2 | (BG10979 and BG13190) or (BG10979 and BG12294) or (BG10979 and BG13476) | -
flavin reductase | H + Nicotinamide adenine dinucleotide phosphate reduced + Riboflavin → NADP+ + Reduced_riboflavin | cytoplasm or Unknown | 1.5.1.30, 1.5.1.41 | BG10589 or BG12040 or BG12931 | -
FMN reductase NADPH dependent | flavin_mononucleotide + H + Nicotinamide adenine dinucleotide phosphate reduced → flavin mononucleotide reduced + NADP+ | cytoplasm or Unknown | - | BG10589 | -
Heme O synthase | Farnesyl_diphosphate + H2O + Protoheme → H + Heme_O + Diphosphate | cytoplasm or Unknown | 2.5.1.- | BG10214 or BG13183 | -
Heme A synthase | H2O + Heme_O → 4 H + Heme_A | cytoplasm or Unknown | 1.3 | BG10213 | -
L lactate dehydrogenase 2 Hydroxybutanoic acid | 2_Hydroxybutyrate + NAD+ ⇌ 2_Oxobutanoate + H + Nicotinamide adenine dinucleotide reduced | cytoplasm or Unknown | 1.1.1.27 | BG19003 | -
L lactate dehydrogenase | 4.32901e-08 PM_LDH_L_f + L_Lactate + NAD+ ⇌ H + Nicotinamide adenine dinucleotide reduced + Pyruvate | cytoplasm or Unknown | 1.1.1.27 | BG19003 | -
thioredoxin reductase NADPH | H + Nicotinamide adenine dinucleotide phosphate reduced + Oxidized_thioredoxin → NADP+ + Reduced_thioredoxin | cytoplasm or Unknown | 1.6.4.5, 1.8.1.9 | BG12398 or BG12391 or BG12018 | -
cytochrome c oxidase He 2 | 2 Ferrocytochrome_c [cytoplasm or Unknown] + 6 H [cytoplasm or Unknown] + 0.5 O2 [cytoplasm or Unknown] → 2 Ferricytochrome_c [cytoplasm or Unknown] + H2O [cytoplasm or Unknown] + 4 H [extracellular] | several | 1.9.3.1 | BG10215 and BG10216 and BG10217 and BG10218 | -
cytochrome c reductase menaquinol 7 3 protons | 2 Ferricytochrome_c [cytoplasm or Unknown] + H [cytoplasm or Unknown] + Menaquinol_7 [cytoplasm or Unknown] → 2 Ferrocytochrome_c [cytoplasm or Unknown] + 3 H [extracellular] + Menaquinone_7 [cytoplasm or Unknown] | several | - | BG11325 and BG11326 and BG11327 | -
NADH dehydrogenase Menaquinone 7 no proton | H + Menaquinone_7 + Nicotinamide adenine dinucleotide reduced → Menaquinol_7 + NAD+ | cytoplasm or Unknown | - | BG14046 or BG13203 or BG12390 | -
menaquinol oxidase 71 protons | 2 H [cytoplasm or Unknown] + Menaquinol_7 [cytoplasm or Unknown] + 0.5 O2 [cytoplasm or Unknown] → H2O [cytoplasm or Unknown] + 2 H [extracellular] + Menaquinone_7 [cytoplasm or Unknown] | several | - | (BG13857 and BG13858) or (BG11925 and BG11926) | -
menauinol oxidase 72 protons | 4 H [cytoplasm or Unknown] + Menaquinol_7 [cytoplasm or Unknown] + 0.5 O2 [cytoplasm or Unknown] → H2O [cytoplasm or Unknown] + 4 H [extracellular] + Menaquinone_7 [cytoplasm or Unknown] | several | - | BG10583 and BG10584 and BG10585 and BG10586 | -
nitrate reductase | 2 H [cytoplasm or Unknown] + Menaquinol_7 [cytoplasm or Unknown] + Nitrate [cytoplasm or Unknown] → H2O [cytoplasm or Unknown] + 2 H [extracellular] + Menaquinone_7 [cytoplasm or Unknown] + Nitrite [cytoplasm or Unknown] | several | - | (BG11094 and BG11095) or (BG11081 and BG11082 and BG11083) | -

Genes: BG10814, BG10815, BG10816, BG10817, BG10818, BG10819, BG10820, BG10821, BG10822, BG10215, BG10216, BG10217, BG10218, BG11325, BG11326, BG11327, BG13857, BG13858, BG11925, BG11926, BG10583, BG10584, BG10585, BG10586, BG10979, BG13190, BG12294, BG13476, BG10589, BG12040, BG12931, BG10213, BG10214, BG13183, BG19003, BG14046, BG13203, BG12390, BG11094, BG11095, BG11081, BG11082, BG11083, BG12398, BG12391, BG12018

Subsystem: Membrane bioenergetics